# Nitrogen cycle - Enterobacter sp. SES19
KEGG pathway ente01310
Organism: Enterobacter sp. SES19 (Prokaryotes > Bacteria > Enterobacteria > Enterobacter)
Projected from a reference pathway through KEGG orthologs, so not all of it need apply to this organism.
Only part of this genome's gene assignments is listed here.
Class: Pathway map

This map is essentially the same as map00910 Nitrogen metabolism, but an emphasis here is how chemical compounds are transformed as a biogeochemical cycle and how different microorganisms are involved in specific transformation processes represented by KEGG module M numbers. They include: nitrogen fixation of converting atmospheric nitrogen to ammonia by diazotrophs, such as Rhizobium and Klebsiella, nitrification or oxidation of ammonia to nitrite and nitrate by denitrifying bacteria, such as Nitrosospira, denitrification or reduction of nitrate ultimately to molecular nitrogen by denitrifying bacteria, such as Pseudomonas, dissimilatory nitrate reduction from nitrate to ammonia by many bacteria including Enterobacteria, and annamox or anaerobic ammonium oxidation for conversion of nitrite and ammonium ion directly to molecular nitrogen by certain Planctomycetota. In the nitrogen cycle, eukaryotes are involved only in the energy-consuming assimilatory nitrate reduction. More details of organism groups responsible for each transformation step can be viewed from Taxonomy mapping.

Dissimilatory nitrate reduction, nitrate => ammonia (module M00530, complete in this genome):
Step 1: Nitrate => Nitrite. Nitrite + Acceptor + H2O <=> Nitrate + Reduced acceptor (R00798, EC 1.7.99.-). Catalysed by nitrate reductase / nitrite oxidoreductase, beta subunit: narH (GXP72_13265); nitrate reductase gamma subunit: narI (GXP72_13255). Alternatively: Nitrate + Hydroquinone <=> Nitrite + Quinone + H2O (R09497, EC 1.7.5.1). Catalysed by nitrate reductase / nitrite oxidoreductase, beta subunit: narH; nitrate reductase gamma subunit: narI.
Step 2: Nitrite => Ammonia. Ammonia + 3 NAD+ + 2 H2O <=> Nitrite + 3 NADH + 3 H+ (R00787, EC 1.7.1.15). Catalysed by nitrite reductase (NADH) small subunit: nirD (GXP72_21080).

Modules complete in this genome:
* Dissimilatory nitrate reduction, nitrate => ammonia (M00530)
